Path2Models BMID000000141243: Glycerophospholipid metabolism
Organism: Pseudomonas aeruginosa (strain LESB58)
30 reactions and 51 genes.
The model assigns no subsystems; reactions are grouped by the KEGG pathway of their KEGG reaction, so a group may be only a fragment of its pathway. Arrows are two-way because the pipeline did not curate directions.

1. CDP-diacylglycerol:L-serine 3-phosphatidyltransferase (MNXR58187_i), EC 2.7.8.8
   H(+) + CMP + 3-sn-phosphatidyl-L-serine <=> a CDP-diacylglycerol + L-serine  (intracellular)
   Genes: PLES_50781 or MetaCyc_GHJW_5157_MONOMER
   KEGG R01800

2. CDP-diacylglycerol:choline O-phosphatidyltransferase (MNXR26340_i), EC 2.7.8.24
   H(+) + a 1,2-diacyl-sn-glycero-3-phosphocholine + CMP <=> a CDP-diacylglycerol + choline  (intracellular)
   Genes: PLES_11171 or MetaCyc_GHJW_1132_MONOMER
   KEGG R05794

3. CTP:phosphatidate cytidyltransferase (MNXR5890_i), EC 2.7.7.41
   H(+) + diphosphate(3-) + a CDP-diacylglycerol <=> H(+) + a 1,2-diacylglycerol-3-phosphate + CTP(3-)  (intracellular)
   Genes: PLES_13841 or PLES_27581 or MetaCyc_GHJW_1401_MONOMER or MetaCyc_GHJW_2801_MONOMER
   KEGG R01799

4. acyl-CoA:1-acyl-sn-glycerol-3-phosphate 2-O-acyltransferase (MNXR7806_i), EC 2.3.1.51
   a 1,2-diacylglycerol-3-phosphate + CoA <=> 1-acyl-sn-glycerol 3-phosphate + acyl-CoA  (intracellular)
   Genes: PLES_00041 or PLES_47291 or MetaCyc_GHJW_5_MONOMER
   KEGG R02241

5. acyl-CoA:sn-glycerol-3-phosphate 1-O-acyltransferase (MNXR6027_i), EC 2.3.1.15
   CoA + 1-acyl-sn-glycerol 3-phosphate <=> acyl-CoA + sn-glycerol 3-phosphate(2-)  (intracellular)
   Genes: PLES_05781 or PLES_13111 or PLES_20941 or MetaCyc_GHJW_581_MONOMER or MetaCyc_GHJW_1327_MONOMER or MetaCyc_GHJW_2125_MONOMER
   KEGG R00851

6. Phosphatidylglycerol cholinephosphohydrolase (MNXR59313_i), EC 3.1.4.3
   H2O + sn-glycerol 3-phosphate(2-) <=> H(+) + 1,2-diacyl-sn-glycerol + sn-glycerol 3-phosphate(2-)  (intracellular)
   Genes: PLES_17461 or PLES_44741
   KEGG R02027

7. ATP:1,2-diacylglycerol 3-phosphotransferase (MNXR1417_i), EC 2.7.1.107
   H(+) + a 1,2-diacylglycerol-3-phosphate + ADP <=> ATP + 1,2-diacyl-sn-glycerol  (intracellular)
   Genes: PLES_14321 or MetaCyc_GHJW_1450_MONOMER
   KEGG R02240

8. Phosphatidylcholine cholinephosphohydrolase (MNXR26277_i), EC 3.1.4.3
   H(+) + choline phosphate + 1,2-diacyl-sn-glycerol <=> a 1,2-diacyl-sn-glycero-3-phosphocholine + H2O  (intracellular)
   Genes: PLES_17461 or PLES_44741 or MetaCyc_GHJW_26_MONOMER
   KEGG R01312

9. S-Adenosyl-L-methionine:phosphatidyl-N-dimethylethanolamine N-methyltransferase (MNXR35594_i), EC 2.1.1.16, 2.1.1.71
   H(+) + a 1,2-diacyl-sn-glycero-3-phosphocholine + S-adenosyl-L-homocysteine <=> S-adenosyl-L-methionine + phosphatidyl-N,N-dimethylethanolamine  (intracellular)
   Genes: MetaCyc_GHJW_4603_MONOMER
   KEGG R01320

10. S-Adenosyl-L-methionine:phosphatidyl-N-methylethanolamine N-methyltransferase (MNXR48573_i), EC 2.1.1.16, 2.1.1.71
   H(+) + S-adenosyl-L-homocysteine + phosphatidyl-N,N-dimethylethanolamine <=> S-adenosyl-L-methionine + phosphatidyl-N-methylethanolamine  (intracellular)
   Genes: MetaCyc_GHJW_4603_MONOMER
   KEGG R03424

11. S-Adenosyl-L-methionine:phosphatidylethanolamine N-methyltransferase (MNXR56801_i), EC 2.1.1.17
   H(+) + S-adenosyl-L-homocysteine + phosphatidyl-N-methylethanolamine <=> S-adenosyl-L-methionine + sn-glycero-3-phosphoethanolamine zwitterion  (intracellular)
   Genes: MetaCyc_GHJW_4603_MONOMER
   KEGG R02056

12. sn-Glycero-3-phosphoethanolamine glycerophosphohydrolase (MNXR2803_i), EC 3.1.4.2, 3.1.4.46
   H2O + sn-glycero-3-phosphoethanolamine zwitterion <=> H(+) + ethanolamine + sn-glycerol 3-phosphate(2-)  (intracellular)
   Genes: PLES_03441 or PLES_20721 or PLES_29511 or PLES_51771
   KEGG R01470

13. ethanolamine ammonia-lyase (acetaldehyde-forming) (MNXR1921_i), EC 4.3.1.7
   NH4(+) + acetaldehyde <=> ethanolamine  (intracellular)
   Genes: PLES_09511 or PLES_09521 or MetaCyc_GHJW_966_MONOMER or MetaCyc_GHJW_967_MONOMER
   KEGG R00749

14. L-1-phosphatidylethanolamine:L-serine phosphatidyltransferase (MNXR57369_i), EC 2.7.8.29
   ethanolamine + 3-sn-phosphatidyl-L-serine <=> sn-glycero-3-phosphoethanolamine zwitterion + L-serine  (intracellular)
   Genes: PLES_53431
   KEGG R07376

15. Phosphatidylethanolamine ethanolaminephosphohydrolase (MNXR56065_i), EC 3.1.4.3
   H2O + sn-glycero-3-phosphoethanolamine zwitterion <=> phosphoethanolamine + 1,2-diacyl-sn-glycerol  (intracellular)
   Genes: PLES_17461 or PLES_44741
   KEGG R02052

16. 1,2-diacyl-sn-glycerol 3-phosphate phosphohydrolase (MNXR4097_i), EC 3.1.3.4, 3.1.3.81
   1,2-diacyl-sn-glycerol + phosphate <=> a 1,2-diacylglycerol-3-phosphate + H2O  (intracellular)
   Genes: PLES_14321
   KEGG R02239

17. CTP:1,2-diacyl-sn-glycerol 3-phosphotransferase (MNXR61271_i), EC 2.7.1.174
   H(+) + a 1,2-diacylglycerol-3-phosphate + CDP <=> 1,2-diacyl-sn-glycerol + CTP(3-)  (intracellular)
   Genes: PLES_14321
   KEGG R09944

18. Phosphatidylcholine phosphatidohydrolase (MNXR25497_i), EC 3.1.4.4
   H(+) + a 1,2-diacylglycerol-3-phosphate + choline <=> a 1,2-diacyl-sn-glycero-3-phosphocholine + H2O  (intracellular)
   KEGG R01310

19. Phosphatidylcholine 1-acylhydrolase (MNXR56256_i), EC 3.1.1.32
   H(+) + 2-acylglycerophosphocholine + fatty acid anion <=> H(+) + a 1,2-diacyl-sn-glycero-3-phosphocholine + H2O  (intracellular)
   KEGG R01314, R01316

20. Phosphatidylcholine 2-acylhydrolase (MNXR59236_i), EC 3.1.1.4
   H(+) + fatty acid anion + 1-acylglycerophosphocholine <=> H(+) + a 1,2-diacyl-sn-glycero-3-phosphocholine + H2O  (intracellular)
   KEGG R01313, R01315

21. Phsophatidyl-L-serine carboxy-lyase (MNXR56304_i), EC 4.1.1.65
   H(+) + 3-sn-phosphatidyl-L-serine <=> CO(2) + sn-glycero-3-phosphoethanolamine zwitterion  (intracellular)
   Genes: PLES_53431 or MetaCyc_GHJW_5432_MONOMER
   KEGG R02055

22. sn-Glycerol-3-phosphate:NAD+ 2-oxidoreductase (MNXR2438_i), EC 1.1.1.261, 1.1.1.8, 1.1.1.94
   H(+) + NADH(2-) + glycerone phosphate <=> sn-glycerol 3-phosphate(2-) + NAD(+)  (intracellular)
   Genes: PLES_37131 or MetaCyc_GHJW_1468_MONOMER
   KEGG R00842

23. sn-Glycerol-3-phosphate:NADP+ 2-oxidoreductase (MNXR2439_i), EC 1.1.1.261, 1.1.1.94
   H(+) + NADPH + glycerone phosphate <=> NADP(+) + sn-glycerol 3-phosphate(2-)  (intracellular)
   Genes: PLES_37131 or MetaCyc_GHJW_1468_MONOMER or MetaCyc_GHJW_3762_MONOMER
   KEGG R00844

24. sn-Glycerol-3-phosphate:(acceptor) 2-oxidoreductase (MNXR55514_i), EC 1.1.5.3, 1.1.99.5
   H(+) + sn-glycerol 3-phosphate(2-) + FAD <=> H(+) + FADH2 + glycerone phosphate  (intracellular)
   Genes: PLES_14501 or PLES_20351
   KEGG R00848

25. Phosphatidylglycerophosphate phosphohydrolase (MNXR56093_i), EC 3.1.3.27
   H2O + 3-(3-sn-phosphatidyl)-sn-glycerol 1-phosphate <=> sn-glycerol 3-phosphate(2-) + phosphate  (intracellular)
   Genes: PLES_09261 or MetaCyc_GHJW_941_MONOMER
   KEGG R02029

26. sn-Glycero-3-phosphocholine glycerophosphohydrolase (MNXR2802_i), EC 3.1.4.2, 3.1.4.46
   H2O + L-alpha-glycerophosphocholine <=> H(+) + sn-glycerol 3-phosphate(2-) + choline  (intracellular)
   Genes: PLES_03441 or PLES_20721 or PLES_29511 or PLES_51771
   KEGG R01030

27. CDP-diacylglycerol:sn-glycerol-3-phosphate 3-phosphatidyltransferase (MNXR1099_i), EC 2.7.8.5
   H(+) + CMP + 3-(3-sn-phosphatidyl)-sn-glycerol 1-phosphate <=> a CDP-diacylglycerol + sn-glycerol 3-phosphate(2-)  (intracellular)
   Genes: PLES_26041 or PLES_27531 or MetaCyc_GHJW_2643_MONOMER
   KEGG R01801

28. CDP-diacylglycerol:phosphatidylglycerol 3-phosphatidyltransferase (MNXR59314_i), EC 2.7.8.-, 2.7.8.5
   H(+) + CMP + a cardiolipin <=> a CDP-diacylglycerol + sn-glycerol 3-phosphate(2-)  (intracellular)
   Genes: PLES_31711 or PLES_57901 or MetaCyc_GHJW_5796_MONOMER or MetaCyc_GHJW_5886_MONOMER
   KEGG R02030

29. R07390 (MNXR56282_i), EC 2.7.8.-
   alditol + a cardiolipin <=> 2 sn-glycerol 3-phosphate(2-)  (intracellular)
   Genes: PLES_31711 or PLES_57901 or MetaCyc_GHJW_3214_MONOMER or MetaCyc_GHJW_5796_MONOMER or MetaCyc_GHJW_5886_MONOMER
   KEGG R07390

30. R02744 (MNXR56382_i), EC 3.1.1.5
   H2O + 2-acylglycerophosphocholine <=> H(+) + L-alpha-glycerophosphocholine + fatty acid anion  (intracellular)
   Genes: MetaCyc_GHJW_305_MONOMER or MetaCyc_GHJW_1246_MONOMER or MetaCyc_GHJW_1786_MONOMER
   KEGG R02744, R02747

Genes: PLES_50781, MetaCyc_GHJW_5157_MONOMER, PLES_00041, PLES_47291, MetaCyc_GHJW_5_MONOMER, PLES_05781, PLES_13111, PLES_20941, MetaCyc_GHJW_581_MONOMER, MetaCyc_GHJW_1327_MONOMER, MetaCyc_GHJW_2125_MONOMER, PLES_14321, MetaCyc_GHJW_1450_MONOMER, PLES_11171, MetaCyc_GHJW_1132_MONOMER, PLES_17461, PLES_44741, MetaCyc_GHJW_26_MONOMER, PLES_03441, PLES_20721, PLES_29511, PLES_51771, PLES_37131, MetaCyc_GHJW_1468_MONOMER, MetaCyc_GHJW_3762_MONOMER, PLES_14501, PLES_20351, PLES_09511, PLES_09521, MetaCyc_GHJW_966_MONOMER, MetaCyc_GHJW_967_MONOMER, PLES_09261, MetaCyc_GHJW_941_MONOMER, PLES_13841, PLES_27581, MetaCyc_GHJW_1401_MONOMER, MetaCyc_GHJW_2801_MONOMER, PLES_53431, MetaCyc_GHJW_5432_MONOMER, PLES_26041, PLES_27531, MetaCyc_GHJW_2643_MONOMER, PLES_31711, PLES_57901, MetaCyc_GHJW_5796_MONOMER, MetaCyc_GHJW_5886_MONOMER, MetaCyc_GHJW_3214_MONOMER, MetaCyc_GHJW_4603_MONOMER, MetaCyc_GHJW_305_MONOMER, MetaCyc_GHJW_1246_MONOMER, MetaCyc_GHJW_1786_MONOMER